# Microbial metabolism in diverse environments - Phocaeicola dorei HS1_L_3_B_079
KEGG pathway bdh01120
Organism: Phocaeicola dorei HS1_L_3_B_079 (Prokaryotes > Bacteria > Bacteroidota > Phocaeicola)
Genes are placed on KEGG's reference pathway by orthology. The organism may not use every step.
Class: Pathway map

Pentose phosphate pathway (Pentose phosphate cycle) (module M00004, complete in this genome):
1. beta-D-Glucose 6-phosphate <=> D-Glucono-1,5-lactone 6-phosphate. beta-D-Glucose 6-phosphate + NADP+ <=> D-Glucono-1,5-lactone 6-phosphate + NADPH + H+ (R02736, EC 1.1.1.363, 1.1.1.49). Catalysed by glucose-6-phosphate 1-dehydrogenase: GV66_15295. Alternatively: beta-D-Glucose 6-phosphate + NAD+ <=> D-Glucono-1,5-lactone 6-phosphate + NADH + H+ (R10907, EC 1.1.1.363). Catalysed by glucose-6-phosphate 1-dehydrogenase: GV66_15295.
2. D-Glucono-1,5-lactone 6-phosphate <=> 6-Phospho-D-gluconate. D-Glucono-1,5-lactone 6-phosphate + H2O <=> 6-Phospho-D-gluconate (R02035, EC 3.1.1.31). Catalysed by 6-phosphogluconolactonase: GV66_15300; 6-phosphogluconolactonase: GV66_08805, GV66_13205.
3. 6-Phospho-D-gluconate <=> D-Ribulose 5-phosphate. 6-Phospho-D-gluconate + NADP+ <=> D-Ribulose 5-phosphate + CO2 + NADPH + H+ (R01528, EC 1.1.1.44). Catalysed by 6-phosphogluconate dehydrogenase: GV66_15290. Alternatively: 6-Phospho-D-gluconate + NAD+ <=> D-Ribulose 5-phosphate + CO2 + NADH + H+ (R10221, EC 1.1.1.343). Catalysed by 6-phosphogluconate dehydrogenase: GV66_15290.
4. D-Ribulose 5-phosphate <=> D-Xylulose 5-phosphate (R01529, EC 5.1.3.1). Catalysed by ribulose-phosphate 3-epimerase: GV66_00235.
5. From the product of step 3: D-Ribulose 5-phosphate <=> D-Ribose 5-phosphate. D-Ribose 5-phosphate <=> D-Ribulose 5-phosphate (R01056, EC 5.3.1.6). Catalysed by ribose 5-phosphate isomerase B: GV66_12065.
6. D-Ribose 5-phosphate + D-Xylulose 5-phosphate <=> Sedoheptulose 7-phosphate + D-Glyceraldehyde 3-phosphate. Sedoheptulose 7-phosphate + D-Glyceraldehyde 3-phosphate <=> D-Ribose 5-phosphate + D-Xylulose 5-phosphate (R01641, EC 2.2.1.1). Catalysed by transketolase: GV66_02060, GV66_02065, GV66_12070.
7. Sedoheptulose 7-phosphate + D-Glyceraldehyde 3-phosphate <=> D-Erythrose 4-phosphate + D-Fructose 6-phosphate (R08575, EC 2.2.1.2). Catalysed by transaldolase: GV66_17970.
8. D-Erythrose 4-phosphate + D-Xylulose 5-phosphate <=> D-Fructose 6-phosphate + D-Glyceraldehyde 3-phosphate. D-Fructose 6-phosphate + D-Glyceraldehyde 3-phosphate <=> D-Erythrose 4-phosphate + D-Xylulose 5-phosphate (R01067, EC 2.2.1.1). Catalysed by transketolase: GV66_02060, GV66_02065, GV66_12070.
9. D-Fructose 6-phosphate <=> alpha-D-Glucose 6-phosphate. alpha-D-Glucose 6-phosphate <=> D-Fructose 6-phosphate (R13199, EC 5.3.1.9). Catalysed by glucose-6-phosphate isomerase: GV66_21850.
10. alpha-D-Glucose 6-phosphate <=> beta-D-Glucose 6-phosphate (R02739, EC 5.3.1.9). Catalysed by glucose-6-phosphate isomerase: GV66_21850.

Galacturonate degradation, bacteria, galacturonate => pyruvate + glyceraldehyde-3P (module M00631, complete in this genome):
1. D-Galacturonate <=> D-Tagaturonate (R01983, EC 5.3.1.12). Catalysed by glucuronate isomerase: GV66_16820.
2. D-Tagaturonate <=> D-Altronate. D-Altronate + NAD+ <=> D-Tagaturonate + NADH + H+ (R02555, EC 1.1.1.58). Catalysed by tagaturonate reductase: GV66_16825.
3. D-Altronate <=> 2-Dehydro-3-deoxy-D-gluconate. D-Altronate <=> 2-Dehydro-3-deoxy-D-gluconate + H2O (R01540, EC 4.2.1.7). Catalysed by altronate hydrolase: GV66_16710.
4. 2-Dehydro-3-deoxy-D-gluconate <=> 2-Dehydro-3-deoxy-6-phospho-D-gluconate. ATP + 2-Dehydro-3-deoxy-D-gluconate <=> ADP + 2-Dehydro-3-deoxy-6-phospho-D-gluconate (R01541, EC 2.7.1.45). Catalysed by 2-dehydro-3-deoxygluconokinase: GV66_06895, GV66_14200, GV66_16720.
5. 2-Dehydro-3-deoxy-6-phospho-D-gluconate <=> Pyruvate + D-Glyceraldehyde 3-phosphate. 2-Dehydro-3-deoxy-6-phospho-D-gluconate <=> D-Glyceraldehyde 3-phosphate + Pyruvate (R05605, EC 4.1.2.14). Catalysed by 2-dehydro-3-deoxyphosphogluconate aldolase / (4S)-4-hydroxy-2-oxoglutarate aldolase: GV66_16725.

Phosphate acetyltransferase-acetate kinase pathway, acetyl-CoA => acetate (module M00579, complete in this genome):
1. Acetyl-CoA <=> Acetyl phosphate. Acetyl-CoA + Orthophosphate <=> CoA + Acetyl phosphate (R00230, EC 2.3.1.8). Catalysed by phosphate acetyltransferase: GV66_02810.
2. Acetyl phosphate <=> Acetate. ATP + Acetate <=> ADP + Acetyl phosphate (R00315, EC 2.7.2.1). Catalysed by acetate kinase: GV66_02815.

CAM (Crassulacean acid metabolism), light (module M00169, complete in this genome):
1. (S)-Malate <=> Pyruvate + CO2. (S)-Malate + NADP+ <=> Pyruvate + CO2 + NADPH + H+ (R00216, EC 1.1.1.40). Catalysed by malate dehydrogenase (oxaloacetate-decarboxylating)(NADP+): GV66_01380.
2. Pyruvate <=> Phosphoenolpyruvate. ATP + Pyruvate + Orthophosphate <=> AMP + Phosphoenolpyruvate + Diphosphate (R00206, EC 2.7.9.1). Catalysed by pyruvate, orthophosphate dikinase: GV66_18085.

Reductive citrate cycle (Arnon-Buchanan cycle) (module M00173, partly present):
1. Acetyl-CoA <=> Pyruvate. 2 Reduced ferredoxin + Acetyl-CoA + CO2 + 2 H+ <=> 2 Oxidized ferredoxin + Pyruvate + CoA (R01196, EC 1.2.7.1, 1.2.7.11). Catalysed by 2-oxoglutarate/2-oxoacid ferredoxin oxidoreductase subunit alpha: GV66_07300, GV66_12040; 2-oxoglutarate/2-oxoacid ferredoxin oxidoreductase subunit beta: GV66_07305, GV66_12030; pyruvate-ferredoxin/flavodoxin oxidoreductase: GV66_19540. Alternatively: Pyruvate + CoA + Oxidized flavodoxin <=> Acetyl-CoA + CO2 + Reduced flavodoxin (R10866, EC 1.2.8.1). Catalysed by pyruvate-ferredoxin/flavodoxin oxidoreductase: GV66_19540.
2. Pyruvate <=> Phosphoenolpyruvate. Reaction R00206 (GV66_18085), as in step 2 of module M00169.
3. Phosphoenolpyruvate <=> Oxaloacetate. Reaction R00345. No gene is listed for this step.
- Alternative to steps 2-3: Pyruvate <=> Oxaloacetate. ATP + Pyruvate + HCO3- <=> ADP + Orthophosphate + Oxaloacetate (R00344, EC 6.4.1.1). Catalysed by pyruvate carboxylase subunit B: GV66_10160, GV66_18035.
4. Oxaloacetate <=> (S)-Malate. (S)-Malate + NAD+ <=> Oxaloacetate + NADH + H+ (R00342, EC 1.1.1.37). Catalysed by malate dehydrogenase: GV66_01445, GV66_02515.
5. (S)-Malate <=> Fumarate. (S)-Malate <=> Fumarate + H2O (R01082, EC 4.2.1.2). Catalysed by fumarate hydratase, class I: GV66_09505.
6. Fumarate <=> Succinate. Quinone + Succinate <=> Hydroquinone + Fumarate (R02164, EC 1.3.5.1). Catalysed by succinate dehydrogenase flavoprotein subunit: sdhA (GV66_05375); succinate dehydrogenase iron-sulfur subunit: GV66_05370; succinate dehydrogenase cytochrome b subunit: GV66_05380.
7. Succinate <=> Succinyl-CoA. Reaction R00405. No gene is listed for this step.
8. Succinyl-CoA <=> 2-Oxoglutarate. 2 Reduced ferredoxin + Succinyl-CoA + CO2 + 2 H+ <=> 2 Oxidized ferredoxin + 2-Oxoglutarate + CoA (R01197, EC 1.2.7.11, 1.2.7.3). Catalysed by 2-oxoglutarate/2-oxoacid ferredoxin oxidoreductase subunit alpha: GV66_07300, GV66_12040; 2-oxoglutarate/2-oxoacid ferredoxin oxidoreductase subunit beta: GV66_07305, GV66_12030; 2-oxoglutarate ferredoxin oxidoreductase subunit delta: GV66_12045; 2-oxoglutarate ferredoxin oxidoreductase subunit gamma: GV66_12025.
9. 2-Oxoglutarate <=> Isocitrate. Isocitrate + NADP+ <=> 2-Oxoglutarate + CO2 + NADPH + H+ (R00267, EC 1.1.1.42). Catalysed by isocitrate dehydrogenase: GV66_10085.
10. Isocitrate <=> cis-Aconitate. Isocitrate <=> cis-Aconitate + H2O (R01900, EC 4.2.1.3). Catalysed by aconitate hydratase A / 2-methylisocitrate dehydratase: GV66_10080.
11. cis-Aconitate <=> Citrate. Citrate <=> cis-Aconitate + H2O (R01325, EC 4.2.1.3). Catalysed by aconitate hydratase A / 2-methylisocitrate dehydratase: GV66_10080.
12. Citrate <=> (3S)-Citryl-CoA. Reaction R01322. No gene is listed for this step.
13. (3S)-Citryl-CoA <=> Oxaloacetate + Acetyl-CoA. Reaction R00354. No gene is listed for this step.

Reductive pentose phosphate cycle (Calvin cycle) (module M00165, partly present):
1. CO2 + D-Ribulose 1,5-bisphosphate <=> 3-Phospho-D-glycerate. Reaction R00024. No gene is listed for this step.
2. 3-Phospho-D-glycerate <=> 3-Phospho-D-glyceroyl phosphate. ATP + 3-Phospho-D-glycerate <=> ADP + 3-Phospho-D-glyceroyl phosphate (R01512, EC 2.7.2.3). Catalysed by phosphoglycerate kinase: pgk (GV66_11200).
3. 3-Phospho-D-glyceroyl phosphate <=> D-Glyceraldehyde 3-phosphate. D-Glyceraldehyde 3-phosphate + Orthophosphate + NAD+ <=> 3-Phospho-D-glyceroyl phosphate + NADH + H+ (R01061, EC 1.2.1.12). Catalysed by glyceraldehyde 3-phosphate dehydrogenase (phosphorylating): GV66_18595.
4. D-Glyceraldehyde 3-phosphate <=> Glycerone phosphate (R01015, EC 5.3.1.1). Catalysed by triosephosphate isomerase (TIM): GV66_02535.
5. D-Glyceraldehyde 3-phosphate + Glycerone phosphate <=> D-Fructose 1,6-bisphosphate. D-Fructose 1,6-bisphosphate <=> Glycerone phosphate + D-Glyceraldehyde 3-phosphate (R01068, EC 4.1.2.13). Catalysed by fructose-bisphosphate aldolase, class II: GV66_08655; fructose-bisphosphate aldolase, class I: GV66_09675, GV66_13105.
6. D-Fructose 1,6-bisphosphate <=> D-Fructose 6-phosphate. D-Fructose 1,6-bisphosphate + H2O <=> D-Fructose 6-phosphate + Orthophosphate (R00762, EC 3.1.3.11). Catalysed by fructose-1,6-bisphosphatase III: GV66_15490.
7. D-Fructose 6-phosphate + D-Glyceraldehyde 3-phosphate <=> D-Erythrose 4-phosphate + D-Xylulose 5-phosphate. Reaction R01067 (GV66_02060, GV66_02065, GV66_12070), as in step 8 of module M00004.
8. D-Erythrose 4-phosphate + Glycerone phosphate <=> Sedoheptulose 1,7-bisphosphate. Sedoheptulose 1,7-bisphosphate <=> Glycerone phosphate + D-Erythrose 4-phosphate (R01829, EC 4.1.2.13). Catalysed by fructose-bisphosphate aldolase, class II: GV66_08655; fructose-bisphosphate aldolase, class I: GV66_09675, GV66_13105.
9. From the product of step 7: D-Erythrose 4-phosphate + D-Fructose 6-phosphate <=> Sedoheptulose 7-phosphate + D-Glyceraldehyde 3-phosphate. Reaction R08575 (GV66_17970), as in step 7 of module M00004.
10. From the product of step 8: Sedoheptulose 1,7-bisphosphate <=> Sedoheptulose 7-phosphate. Reaction R01845. No gene is listed for this step.
11. Sedoheptulose 7-phosphate + D-Glyceraldehyde 3-phosphate <=> D-Ribose 5-phosphate + D-Xylulose 5-phosphate. Reaction R01641 (GV66_02060, GV66_02065, GV66_12070), as in step 6 of module M00004.
12. D-Ribose 5-phosphate <=> D-Ribulose 5-phosphate. Reaction R01056 (GV66_12065), as in step 5 of module M00004.
13. From the product of step 11: D-Xylulose 5-phosphate <=> D-Ribulose 5-phosphate. Reaction R01529 (GV66_00235), as in step 4 of module M00004.
14. D-Ribulose 5-phosphate <=> D-Ribulose 1,5-bisphosphate. Reaction R01523. No gene is listed for this step.

Further reactions:
- Acetyl-CoA <=> Malonyl-CoA. ATP + Acetyl-CoA + HCO3- <=> ADP + Orthophosphate + Malonyl-CoA (R00742, EC 6.4.1.2). Catalysed by acetyl-CoA carboxylase, biotin carboxylase subunit: GV66_07790, GV66_16975.
- Propanoyl-CoA <=> (S)-Methylmalonyl-CoA. ATP + Propanoyl-CoA + HCO3- <=> ADP + Orthophosphate + (S)-Methylmalonyl-CoA (R01859, EC 6.4.1.3). Catalysed by propionyl-CoA carboxylase beta subunit: GV66_07800, GV66_16965.
- (S)-Methylmalonyl-CoA <=> (R)-Methylmalonyl-CoA. (R)-Methylmalonyl-CoA <=> (S)-Methylmalonyl-CoA (R02765, EC 5.1.99.1). Catalysed by methylmalonyl-CoA/ethylmalonyl-CoA epimerase: GV66_12995.
- (R)-Methylmalonyl-CoA <=> Succinyl-CoA (R00833, EC 5.4.99.2). Catalysed by methylmalonyl-CoA mutase: GV66_01735, GV66_01740.
- 2-Hydroxymuconate <=> gamma-Oxalocrotonate (R03966, EC 5.3.2.6). Catalysed by 4-oxalocrotonate tautomerase: GV66_20210.
- 4-Hydroxy-2-oxopentanoate <=> Pyruvate + Acetaldehyde. Acetaldehyde + Pyruvate <=> 4-Hydroxy-2-oxopentanoate (R00750, EC 4.1.3.39). Catalysed by 4-hydroxy 2-oxovalerate aldolase: GV66_14210.
- 2-Hydroxy-5-methyl-cis,cis-muconate <=> 2-Oxo-5-methyl-cis-muconate (R05389, EC 5.3.2.6). Catalysed by 4-oxalocrotonate tautomerase: GV66_20210.
- (2S)-Ethylmalonyl-CoA <=> (2R)-Ethylmalonyl-CoA (R09979, EC 5.1.99.1). Catalysed by methylmalonyl-CoA/ethylmalonyl-CoA epimerase: GV66_12995.
- Oxaloacetate + Acetyl-CoA <=> Citrate. Citrate + CoA <=> Acetyl-CoA + H2O + Oxaloacetate (R00351, EC 2.3.3.5). Catalysed by 2-methylcitrate synthase: GV66_10090.
- Isocitrate <=> Oxalosuccinate. Isocitrate + NADP+ <=> Oxalosuccinate + NADPH + H+ (R01899, EC 1.1.1.42). Catalysed by isocitrate dehydrogenase: GV66_10085.
- Oxalosuccinate <=> 2-Oxoglutarate. Oxalosuccinate <=> 2-Oxoglutarate + CO2 (R00268, EC 1.1.1.42). Catalysed by isocitrate dehydrogenase: GV66_10085.
- 2-Oxoglutarate <=> L-Glutamate. L-Glutamate + NADP+ + H2O <=> 2-Oxoglutarate + Ammonia + NADPH + H+ (R00248, EC 1.4.1.13, 1.4.1.4). Catalysed by glutamate dehydrogenase (NADP+): GV66_01385, GV66_01420; glutamate synthase (NADPH) large chain: GV66_21285; glutamate synthase (NADPH) small chain: GV66_18940, GV66_21290.
- Glycine <=> L-Serine. 5,10-Methylenetetrahydrofolate + Glycine + H2O <=> Tetrahydrofolate + L-Serine (R00945, EC 2.1.2.1). Catalysed by glycine hydroxymethyltransferase: glyA (GV66_18005).
- Hydroxypyruvate <=> D-Glycerate. D-Glycerate + NAD+ <=> Hydroxypyruvate + NADH + H+ (R01388, EC 1.1.1.29). Catalysed by glycerate dehydrogenase: GV66_20810.
- 2-Phospho-D-glycerate <=> Phosphoenolpyruvate. 2-Phospho-D-glycerate <=> Phosphoenolpyruvate + H2O (R00658, EC 4.2.1.11). Catalysed by enolase 1/2/3: eno (GV66_04040), eno (GV66_14105).
- Phenylacetic acid <=> Phenylacetyl-CoA. ATP + Phenylacetic acid + CoA <=> AMP + Diphosphate + Phenylacetyl-CoA (R02539, EC 6.2.1.30). Catalysed by phenylacetate-CoA ligase: GV66_06665, GV66_11890.
- Acetate <=> Acetyl-CoA. ATP + Acetate + CoA <=> AMP + Diphosphate + Acetyl-CoA (R00235, EC 6.2.1.1). Catalysed by acetyl-CoA synthetase: GV66_03085.
- Formate + Tetrahydrofolate <=> 10-Formyltetrahydrofolate. Tetrahydrofolate + Formate + ATP <=> ADP + Orthophosphate + 10-Formyltetrahydrofolate (R00943, EC 6.3.4.3). Catalysed by formate--tetrahydrofolate ligase: GV66_16015.
- 10-Formyltetrahydrofolate <=> 5,10-Methenyltetrahydrofolate. 5,10-Methenyltetrahydrofolate + H2O <=> 10-Formyltetrahydrofolate + H+ (R01655, EC 3.5.4.9). Catalysed by methylenetetrahydrofolate dehydrogenase (NADP+) / methenyltetrahydrofolate cyclohydrolase: GV66_11245.
- 5,10-Methenyltetrahydrofolate <=> 5,10-Methylenetetrahydrofolate. 5,10-Methylenetetrahydrofolate + NADP+ <=> 5,10-Methenyltetrahydrofolate + NADPH (R01220, EC 1.5.1.5). Catalysed by methylenetetrahydrofolate dehydrogenase (NADP+) / methenyltetrahydrofolate cyclohydrolase: GV66_11245.
- 5,10-Methylenetetrahydrofolate <=> 5-Methyltetrahydrofolate. 5-Methyltetrahydrofolate + NAD+ <=> 5,10-Methylenetetrahydrofolate + NADH + H+ (R07168, EC 1.5.1.54). Catalysed by methylenetetrahydrofolate reductase (NADH): GV66_09385, GV66_16930.
- (2R)-3-Sulfolactate <=> 3-Sulfopyruvate. (2R)-3-Sulfolactate + NAD+ <=> 3-Sulfopyruvate + NADH + H+ (R07136, EC 1.1.1.37). Catalysed by malate dehydrogenase: GV66_01445, GV66_02515.
- L-Aspartate <=> 4-Phospho-L-aspartate. ATP + L-Aspartate <=> ADP + 4-Phospho-L-aspartate (R00480, EC 2.7.2.4). Catalysed by aspartate kinase: GV66_17590, GV66_20555; bifunctional aspartokinase / homoserine dehydrogenase 1: GV66_10565.
- 4-Phospho-L-aspartate <=> L-Aspartate 4-semialdehyde. L-Aspartate 4-semialdehyde + Orthophosphate + NADP+ <=> 4-Phospho-L-aspartate + NADPH + H+ (R02291, EC 1.2.1.11). Catalysed by aspartate-semialdehyde dehydrogenase: GV66_01190.
- L-Ribulose 5-phosphate <=> D-Xylulose 5-phosphate (R05850, EC 5.1.3.4). Catalysed by L-ribulose-5-phosphate 4-epimerase: araD (GV66_12085).
- D-Fructose 6-phosphate <=> D-Fructose 1,6-bisphosphate. ATP + D-Fructose 6-phosphate <=> ADP + D-Fructose 1,6-bisphosphate (R00756, EC 2.7.1.11). Catalysed by 6-phosphofructokinase 1: GV66_09960, GV66_10140, GV66_13085; ATP-dependent phosphofructokinase / diphosphate-dependent phosphofructokinase: GV66_06630.
- Oxaloacetate <=> Phosphoenolpyruvate. ATP + Oxaloacetate <=> ADP + Phosphoenolpyruvate + CO2 (R00341, EC 4.1.1.49). Catalysed by phosphoenolpyruvate carboxykinase (ATP): GV66_07315.
- Sulfate <=> Adenylyl sulfate. ATP + Sulfate <=> Diphosphate + Adenylyl sulfate (R00529, EC 2.7.7.4). Catalysed by sulfate adenylyltransferase subunit 1: GV66_02330; sulfate adenylyltransferase subunit 2: GV66_02335.
- Adenylyl sulfate <=> 3'-Phosphoadenylyl sulfate. ATP + Adenylyl sulfate <=> ADP + 3'-Phosphoadenylyl sulfate (R00509, EC 2.7.1.25). Catalysed by adenylylsulfate kinase: GV66_02340.
- 2-Oxo-2,3-dihydrofuran-5-acetate <=> 3-Oxoadipate. 2-Oxo-2,3-dihydrofuran-5-acetate + H2O <=> 3-Oxoadipate (R02991, EC 3.1.1.24). Catalysed by 3-oxoadipate enol-lactonase: GV66_00640.
- (Z)-But-2-ene-1,2,3-tricarboxylate <=> (2S,3R)-3-Hydroxybutane-1,2,3-tricarboxylate. (2S,3R)-3-Hydroxybutane-1,2,3-tricarboxylate <=> (Z)-But-2-ene-1,2,3-tricarboxylate + H2O (R04425, EC 4.2.1.99). Catalysed by aconitate hydratase A / 2-methylisocitrate dehydratase: GV66_10080.
- Ethylene glycol <=> Glycolaldehyde. Ethylene glycol + NAD+ <=> Glycolaldehyde + NADH + H+ (R01781, EC 1.1.1.77). Catalysed by lactaldehyde reductase: GV66_05295.
- Glycolaldehyde <=> Glycolate. Glycolaldehyde + NAD+ + H2O <=> Glycolate + NADH + H+ (R01333, EC 1.2.1.21). Catalysed by lactaldehyde dehydrogenase / glycolaldehyde dehydrogenase: GV66_09160.
- Glycolate <=> Glyoxylate. Glycolate + NAD+ <=> Glyoxylate + NADH + H+ (R00717, EC 1.1.1.29). Catalysed by glycerate dehydrogenase: GV66_20810.
- Pyruvate <=> Phosphoenolpyruvate. ATP + Pyruvate <=> ADP + Phosphoenolpyruvate (R00200, EC 2.7.1.40). Catalysed by pyruvate kinase: GV66_07545.
- Phosphonoacetaldehyde <=> Acetaldehyde. Phosphonoacetaldehyde + H2O <=> Acetaldehyde + Orthophosphate (R00747, EC 3.11.1.1). Catalysed by phosphonoacetaldehyde hydrolase: GV66_15970.
- Pyruvate <=> Acetyl-CoA. Pyruvate + CoA + NAD+ <=> Acetyl-CoA + CO2 + NADH + H+ (R00209, EC 1.2.1.104). Catalysed by dihydrolipoyl dehydrogenase: GV66_06160, GV66_10520.
- Pyruvate <=> Acetyl-CoA. Acetyl-CoA + Formate <=> CoA + Pyruvate (R00212, EC 2.3.1.54). Catalysed by formate C-acetyltransferase: GV66_15390.
- L-Glutamate <=> L-Glutamine. 2 L-Glutamate + NADP+ <=> L-Glutamine + 2-Oxoglutarate + NADPH + H+ (R00114, EC 1.4.1.13). Catalysed by glutamate synthase (NADPH) large chain: GV66_21285; glutamate synthase (NADPH) small chain: GV66_18940, GV66_21290.
- 2-Oxoglutarate <=> Succinyl-CoA. 2-Oxoglutarate + CoA + NAD+ <=> Succinyl-CoA + CO2 + NADH + H+ (R08549, EC 1.2.1.105). Catalysed by dihydrolipoyl dehydrogenase: GV66_06160, GV66_10520; 2-oxoglutarate dehydrogenase E2 component (dihydrolipoamide succinyltransferase): GV66_10530.
- L-Glutamate <=> 4-Aminobutanoate. L-Glutamate <=> 4-Aminobutanoate + CO2 (R00261, EC 4.1.1.15). Catalysed by glutamate decarboxylase: GV66_20740.
- L-Glutamate <=> L-Glutamyl-tRNA(Glu). tRNA(Glu) + L-Glutamate + ATP <=> L-Glutamyl-tRNA(Glu) + Diphosphate + AMP (R05578, EC 6.1.1.17). Catalysed by glutamyl-tRNA synthetase: GV66_07850.
- Hydroxymethylbilane <=> Uroporphyrinogen III. Hydroxymethylbilane <=> Uroporphyrinogen III + H2O (R03165, EC 4.2.1.75). Catalysed by uroporphyrinogen-III synthase: GV66_05680.
- 3-Phospho-D-glycerate <=> 3-Phosphonooxypyruvate. 3-Phospho-D-glycerate + NAD+ <=> 3-Phosphonooxypyruvate + NADH + H+ (R01513, EC 1.1.1.95). Catalysed by D-3-phosphoglycerate dehydrogenase / 2-oxoglutarate reductase: GV66_17480.
- Glycerone phosphate <=> Methylglyoxal. Glycerone phosphate <=> Methylglyoxal + Orthophosphate (R01016, EC 4.2.3.3). Catalysed by methylglyoxal synthase: GV66_13065.
- D-Fructose 6-phosphate <=> D-Fructose 1,6-bisphosphate. Diphosphate + D-Fructose 6-phosphate <=> Orthophosphate + D-Fructose 1,6-bisphosphate (R00764, EC 2.7.1.90). Catalysed by diphosphate-dependent phosphofructokinase: GV66_11950; ATP-dependent phosphofructokinase / diphosphate-dependent phosphofructokinase: GV66_06630.
- D-Ribose 5-phosphate <=> 5-Phospho-alpha-D-ribose 1-diphosphate. ATP + D-Ribose 5-phosphate <=> AMP + 5-Phospho-alpha-D-ribose 1-diphosphate (R01049, EC 2.7.6.1). Catalysed by ribose-phosphate pyrophosphokinase: GV66_18405.
- Glutaconyl-1-CoA <=> Crotonoyl-CoA. Glutaconyl-1-CoA <=> Crotonoyl-CoA + CO2 (R03028, EC 1.3.8.6, 7.2.4.5). Catalysed by carboxybiotin decarboxylase: GV66_10165, GV66_12975, GV66_13655; glutaconyl-CoA/methylmalonyl-CoA decarboxylase subunit gamma: GV66_12980.
- L-Serine <=> O-Acetyl-L-serine. L-Serine + Acetyl-CoA <=> O-Acetyl-L-serine + CoA (R00586, EC 2.3.1.30). Catalysed by serine O-acetyltransferase: GV66_06295.
- Hydrogen sulfide + O-Acetyl-L-serine <=> Acetate + L-Cysteine. O-Acetyl-L-serine + Hydrogen sulfide <=> L-Cysteine + Acetate (R00897, EC 2.5.1.47). Catalysed by cysteine synthase: GV66_02265.
- L-Serine <=> 5,10-Methylenetetrahydromethanopterin. L-Serine + 5,6,7,8-Tetrahydromethanopterin <=> 5,10-Methylenetetrahydromethanopterin + Glycine + H2O (R09099, EC 2.1.2.1). Catalysed by glycine hydroxymethyltransferase: glyA.
- 2-Phospho-D-glycerate <=> 3-Phospho-D-glycerate (R01518, EC 5.4.2.11, 5.4.2.12). Catalysed by 2,3-bisphosphoglycerate-dependent phosphoglycerate mutase: gpmA (GV66_09680); 2,3-bisphosphoglycerate-independent phosphoglycerate mutase: GV66_04565; 2,3-bisphosphoglycerate-independent phosphoglycerate mutase: GV66_10570.
- alpha-D-Glucose 6-phosphate <=> beta-D-Fructose 6-phosphate (R02740, EC 5.3.1.9). Catalysed by glucose-6-phosphate isomerase: GV66_21850.
- L-Aspartate 4-semialdehyde <=> (2S,4S)-4-Hydroxy-2,3,4,5-tetrahydrodipicolinate. L-Aspartate 4-semialdehyde + Pyruvate <=> (2S,4S)-4-Hydroxy-2,3,4,5-tetrahydrodipicolinate + H2O (R10147, EC 4.3.3.7). Catalysed by 4-hydroxy-tetrahydrodipicolinate synthase: GV66_17815.
- Ammonia <=> L-Glutamine. ATP + L-Glutamate + Ammonia <=> ADP + Orthophosphate + L-Glutamine (R00253, EC 6.3.1.2). Catalysed by glutamine synthetase: GV66_15210, GV66_18300, GV66_18560.
- 3'-Phosphoadenylyl sulfate <=> Adenylyl sulfate. 3'-Phosphoadenylyl sulfate + H2O <=> Adenylyl sulfate + Orthophosphate (R00508, EC 3.1.3.7). Catalysed by 3'(2'), 5'-bisphosphate nucleotidase: GV66_02350; bifunctional oligoribonuclease and PAP phosphatase NrnA: GV66_00225.
- UDP-glucose <=> UDP-glucuronate. UDP-glucose + H2O + 2 NAD+ <=> UDP-glucuronate + 2 NADH + 2 H+ (R00286, EC 1.1.1.22). Catalysed by UDPglucose 6-dehydrogenase: GV66_17090.
- O-Phospho-L-serine <=> L-Serine. O-Phospho-L-serine + H2O <=> L-Serine + Orthophosphate (R00582, EC 3.1.3.3). Catalysed by phosphoserine phosphatase: GV66_17110.
- (R)-Lactate <=> Pyruvate. (R)-Lactate + NAD+ <=> Pyruvate + NADH + H+ (R00704, EC 1.1.1.28). Catalysed by D-lactate dehydrogenase: GV66_13030.
- D-Fructose 1-phosphate <=> Glycerone phosphate. D-Fructose 1-phosphate <=> Glycerone phosphate + D-Glyceraldehyde (R02568, EC 4.1.2.13). Catalysed by fructose-bisphosphate aldolase, class II: GV66_08655; fructose-bisphosphate aldolase, class I: GV66_09675, GV66_13105.
- D-Glucose 1-phosphate <=> alpha-D-Glucose. D-Glucose 1-phosphate + H2O <=> alpha-D-Glucose + Orthophosphate (R00947, EC 3.1.3.10). Catalysed by glucose-1-phosphatase: GV66_05035.
- alpha-D-Glucose <=> beta-D-Glucose (R01602, EC 5.1.3.3). Catalysed by aldose 1-epimerase: GV66_03490, GV66_11295, GV66_12100, GV66_12115, GV66_18815.
- beta-D-Glucose <=> beta-D-Glucose 6-phosphate. ATP + beta-D-Glucose <=> ADP + beta-D-Glucose 6-phosphate (R01600, EC 2.7.1.2). Catalysed by glucokinase: GV66_01125.
- alpha-D-Glucose <=> alpha-D-Glucose 6-phosphate. ATP + alpha-D-Glucose <=> ADP + alpha-D-Glucose 6-phosphate (R01786, EC 2.7.1.2). Catalysed by glucokinase: GV66_01125.
- D-Glucose 1-phosphate <=> alpha-D-Glucose 6-phosphate (R00959, EC 5.4.2.2). Catalysed by phosphoglucomutase: GV66_19635.
- D-Glucuronate <=> D-Fructuronate (R01482, EC 5.3.1.12). Catalysed by glucuronate isomerase: GV66_16820.
- Pyridoxamine <=> Pyridoxal. Pyridoxamine + H2O + Oxygen <=> Pyridoxal + Ammonia + Hydrogen peroxide (R01710, EC 1.4.3.5). Catalysed by pyridoxamine 5'-phosphate oxidase: GV66_15415.
- Pyridoxine <=> Pyridoxal. Pyridoxine + Oxygen <=> Pyridoxal + Hydrogen peroxide (R01711, EC 1.4.3.5). Catalysed by pyridoxamine 5'-phosphate oxidase: GV66_15415.
- O-Phospho-L-homoserine <=> L-Threonine. O-Phospho-L-homoserine + H2O <=> L-Threonine + Orthophosphate (R01466, EC 4.2.3.1). Catalysed by threonine synthase: GV66_10575.
- L-Threonine <=> Glycine. L-Threonine <=> Glycine + Acetaldehyde (R00751, EC 4.1.2.48). Catalysed by threonine aldolase: GV66_08785.
- L-Homoserine <=> L-Aspartate 4-semialdehyde. L-Homoserine + NAD+ <=> L-Aspartate 4-semialdehyde + NADH + H+ (R01773, EC 1.1.1.3). Catalysed by bifunctional aspartokinase / homoserine dehydrogenase 1: GV66_10565.
- L-Homoserine <=> L-Aspartate 4-semialdehyde. L-Homoserine + NADP+ <=> L-Aspartate 4-semialdehyde + NADPH + H+ (R01775, EC 1.1.1.3). Catalysed by bifunctional aspartokinase / homoserine dehydrogenase 1: GV66_10565.
- L-Homoserine <=> O-Succinyl-L-homoserine. Succinyl-CoA + L-Homoserine <=> CoA + O-Succinyl-L-homoserine (R01777, EC 2.3.1.46). Catalysed by homoserine O-succinyltransferase/O-acetyltransferase: GV66_10495.
- Pectin <=> Pectate. Pectin + n H2O <=> n Methanol + Pectate (R02362, EC 3.1.1.11). Catalysed by pectinesterase: GV66_09205, GV66_09250, GV66_09310.
- 4-(4-Deoxy-alpha-D-gluc-4-enuronosyl)-D-galacturonate <=> 5-Dehydro-4-deoxy-D-glucuronate. 4-(4-Deoxy-alpha-D-gluc-4-enuronosyl)-D-galacturonate <=> 2 5-Dehydro-4-deoxy-D-glucuronate (R04382, EC 4.2.2.6). Catalysed by oligogalacturonide lyase: GV66_00970.
- L-Rhamnose <=> L-Rhamnulose (R02437, EC 5.3.1.14). Catalysed by L-rhamnose isomerase: GV66_03155.
- L-Rhamnulose <=> L-Rhamnulose 1-phosphate. ATP + L-Rhamnulose <=> ADP + L-Rhamnulose 1-phosphate (R03014, EC 2.7.1.5). Catalysed by rhamnulokinase: GV66_03150.
- L-Rhamnulose 1-phosphate <=> (S)-Lactaldehyde + Glycerone phosphate. L-Rhamnulose 1-phosphate <=> Glycerone phosphate + (S)-Lactaldehyde (R02263, EC 4.1.2.19). Catalysed by rhamnulose-1-phosphate aldolase: GV66_03165.
- (S)-Lactaldehyde <=> (S)-Lactate. (S)-Lactaldehyde + NAD+ + H2O <=> (S)-Lactate + NADH + H+ (R01446, EC 1.2.1.22). Catalysed by lactaldehyde dehydrogenase / glycolaldehyde dehydrogenase: GV66_09160.
- LL-2,6-Diaminoheptanedioate <=> meso-2,6-Diaminoheptanedioate (R02735, EC 5.1.1.7). Catalysed by diaminopimelate epimerase: GV66_15235.
- meso-2,6-Diaminoheptanedioate <=> L-Lysine. meso-2,6-Diaminoheptanedioate <=> L-Lysine + CO2 (R00451, EC 4.1.1.20). Catalysed by diaminopimelate decarboxylase: GV66_20560, GV66_21485.
- L-Fucose <=> L-Fuculose (R03163, EC 5.3.1.25, 5.3.1.3). Catalysed by L-fucose/D-arabinose isomerase: fucI (GV66_04575).
- 2-Carboxy-2,5-dihydro-5-oxofuran-2-acetate <=> 2-Oxo-2,3-dihydrofuran-5-acetate. 2-Carboxy-2,5-dihydro-5-oxofuran-2-acetate <=> 2-Oxo-2,3-dihydrofuran-5-acetate + CO2 (R03470, EC 4.1.1.44). Catalysed by 4-carboxymuconolactone decarboxylase: GV66_02145, GV66_20170.
- D-Allose 6-phosphate <=> D-Allulose 6-phosphate (R09030, EC 5.3.1.6). Catalysed by ribose 5-phosphate isomerase B: GV66_12065.
- 2-Aminoethylphosphonate <=> Phosphonoacetaldehyde. 2-Aminoethylphosphonate + Pyruvate <=> Phosphonoacetaldehyde + L-Alanine (R04152, EC 2.6.1.37). Catalysed by 2-aminoethylphosphonate-pyruvate transaminase: GV66_15965.
- O-Phospho-L-serine <=> 3-Phosphonooxypyruvate. O-Phospho-L-serine + 2-Oxoglutarate <=> 3-Phosphonooxypyruvate + L-Glutamate (R04173, EC 2.6.1.52). Catalysed by phosphoserine aminotransferase: GV66_17475.
- 2,3,4,5-Tetrahydrodipicolinate <=> (2S,4S)-4-Hydroxy-2,3,4,5-tetrahydrodipicolinate. 2,3,4,5-Tetrahydrodipicolinate + NAD+ + H2O <=> (2S,4S)-4-Hydroxy-2,3,4,5-tetrahydrodipicolinate + NADH + H+ (R04198, EC 1.17.1.8). Catalysed by 4-hydroxy-tetrahydrodipicolinate reductase: GV66_05270.
- 2,3,4,5-Tetrahydrodipicolinate <=> (2S,4S)-4-Hydroxy-2,3,4,5-tetrahydrodipicolinate. 2,3,4,5-Tetrahydrodipicolinate + NADP+ + H2O <=> (2S,4S)-4-Hydroxy-2,3,4,5-tetrahydrodipicolinate + NADPH + H+ (R04199, EC 1.17.1.8). Catalysed by 4-hydroxy-tetrahydrodipicolinate reductase: GV66_05270.
- N-Succinyl-LL-2,6-diaminoheptanedioate <=> N-Succinyl-2-L-amino-6-oxoheptanedioate. N-Succinyl-LL-2,6-diaminoheptanedioate + 2-Oxoglutarate <=> N-Succinyl-2-L-amino-6-oxoheptanedioate + L-Glutamate (R04475, EC 2.6.1.17). Catalysed by acetylornithine/N-succinyldiaminopimelate aminotransferase: GV66_03125.
- D-Mannonate <=> 2-Dehydro-3-deoxy-D-gluconate. D-Mannonate <=> 2-Dehydro-3-deoxy-D-gluconate + H2O (R05606, EC 4.2.1.8). Catalysed by mannonate dehydratase: GV66_05245, GV66_16620.

Other genes on the map:
- GV66_06170: 5-keto-4-deoxyuronate isomerase [K01815; EC 5.3.1.17]
- GV66_09190: 5-keto-4-deoxyuronate isomerase [K01815; EC 5.3.1.17]
- GV66_09295: cupin [K26933; EC 4.2.99.25]

Modules complete in this genome:
- Pentose phosphate pathway (Pentose phosphate cycle) (M00004)
- Pentose phosphate pathway, oxidative phase, glucose-6P => ribulose-5P (M00006)
- Pentose phosphate pathway, non-oxidative phase, fructose-6P => ribose-5P (M00007)
- Galacturonate degradation, bacteria, galacturonate => pyruvate + glyceraldehyde-3P (M00631)
- Phosphate acetyltransferase-acetate kinase pathway, acetyl-CoA => acetate (M00579)
- CAM (Crassulacean acid metabolism), light (M00169)
